# Glycerolipid metabolism - Kitasatospora sp. CMC57
KEGG pathway kic00561
Organism: Kitasatospora sp. CMC57 (Prokaryotes > Bacteria > Actinomycetota > Kitasatospora)
Derived from the reference map by orthology, which does not show that the pathway is active here.
Only part of this genome's gene assignments is listed here.
Class: Metabolism > Lipid metabolism

## Reactions
Glycerol => sn-Glycerol 3-phosphate. ATP + Glycerol <=> ADP + sn-Glycerol 3-phosphate (R00847, EC 2.7.1.30). Catalysed by glycerol kinase: glpK (KCMC57_up55470).
Digalactosyl-diacylglycerol => 1,2-Diacyl-3-beta-D-galactosyl-sn-glycerol. Digalactosyl-diacylglycerol + H2O <=> 1,2-Diacyl-3-beta-D-galactosyl-sn-glycerol + D-Galactose (R04470, EC 3.2.1.22). Catalysed by alpha-galactosidase: KCMC57_up29150.
Glycerone => Glycerone phosphate. Phosphoenolpyruvate + Glycerone <=> Pyruvate + Glycerone phosphate (R01012, EC 2.7.1.121). Catalysed by phosphoenolpyruvate---glycerone phosphotransferase subunit DhaK: dhaK (KCMC57_up20190); phosphoenolpyruvate---glycerone phosphotransferase subunit DhaL: dhaL (KCMC57_up20200).
D-Glyceraldehyde <=> D-Glycerate. D-Glyceraldehyde + NAD+ + H2O <=> D-Glycerate + NADH + H+ (R01752, EC 1.2.1.3). Catalysed by aldehyde dehydrogenase (NAD+): KCMC57_up40250.
